One subsystem of AGORA2 Clostridioides difficile BI1, a genome-scale metabolic model of Clostridioides difficile BI1, version 2.01: 15 reactions and 20 genes.

reaction | equation | compartment | EC | gene rule | PMID
Deoxyribokinase | ATP + 2-deoxy-D-ribose → 2-deoxy-D-ribose 5-phosphate(2-) + ADP + H+ | cytosol | 2.7.1.15 | CDBI1_01600 | -
2-Deoxy-D-ribose-5-phosphate acetaldehyde-lyase | 2-deoxy-D-ribose 5-phosphate(2-) ⇌ Acetaldehyde + Glyceraldehyde 3-phosphate | cytosol | 4.1.2.4 | CDBI1_07015 | -
2-dehydro-3-deoxy-D-gluconate-6-phosphate | 2-Dehydro-3-deoxy-D-gluconate 6-phosphate ⇌ Glyceraldehyde 3-phosphate + Pyruvate | cytosol | 4.1.2.14 | 699034.5.3683_1.peg | -
Transaldolase | Glyceraldehyde 3-phosphate + Sedoheptulose 7-phosphate ⇌ D-Erythrose 4-phosphate + D-Fructose 6-phosphate | cytosol | 2.2.1.2 | 699034.5.2320_41.peg or 699034.5.3077_41.peg | -
Sedoheptulose 1,7-bisphosphate D-glyceraldehyde-3-phosphate-lyase | Sedoheptulose 1,7-bisphosphate ⇌ Dihydroxyacetone phosphate + D-Erythrose 4-phosphate | cytosol | 4.1.2.13 | CDBI1_15175 or CDBI1_01980 | -
Transketolase | D-Erythrose 4-phosphate + D-xylulose 5-phosphate(2-) ⇌ D-Fructose 6-phosphate + Glyceraldehyde 3-phosphate | cytosol | 2.2.1.1 | 699034.5.2312_43.peg or 699034.5.2313_44.peg or 699034.5.3475_43.peg or 699034.5.3476_44.peg | -
Transketolase | alpha-D-Ribose 5-phosphate + D-xylulose 5-phosphate(2-) ⇌ Glyceraldehyde 3-phosphate + Sedoheptulose 7-phosphate | cytosol | 2.2.1.1 | 699034.5.2312_43.peg or 699034.5.2313_44.peg or 699034.5.3475_43.peg or 699034.5.3476_44.peg | -
ATPSedoheptulose 7-phosphate 1-phosphotransferase | ATP + Sedoheptulose 7-phosphate → ADP + H+ + Sedoheptulose 1,7-bisphosphate | cytosol | 2.7.1.11 | CDBI1_16485 | -
2-Deoxy-D-Ribose 1-Phosphate 1, 5-Phosphomutase Ec:5.4.2.7 | 2-Deoxy-D-ribose 1-phosphate ⇌ 2-deoxy-D-ribose 5-phosphate(2-) | cytosol | 5.4.2.7 | CDBI1_05525 | -
Phosphopentomutase | alpha-D-Ribose 1-phosphate ⇌ alpha-D-Ribose 5-phosphate | cytosol | 5.4.2.-, 5.4.2.2, 5.4.2.7 | CDBI1_05525 | -
Phosphoribosylpyrophosphate Synthetase | ATP + alpha-D-Ribose 5-phosphate ⇌ AMP + H+ + 5-Phospho-alpha-D-ribose 1-diphosphate | cytosol | 2.7.6.1 | CDBI1_17195 | -
Ribose-5-Phosphate Isomerase | alpha-D-Ribose 5-phosphate ⇌ D-ribulose 5-phosphate(2-) | cytosol | 5.3.1.6 | CDBI1_17020 or CDBI1_11205 | -
Ribulose 5-Phosphate 3-Epimerase | D-ribulose 5-phosphate(2-) ⇌ D-xylulose 5-phosphate(2-) | cytosol | 5.1.3.1 | CDBI1_14990 or CDBI1_11200 or CDBI1_12510 | -
Ribokinase | ATP + D-ribose → ADP + H+ + alpha-D-Ribose 5-phosphate | cytosol | 2.7.1.15 | CDBI1_01600 | -
Xylulokinase | ATP + D-xylulose → ADP + H+ + D-xylulose 5-phosphate(2-) | cytosol | 2.7.1.17 | CDBI1_14740 | -

Subsystem: Pentose phosphate pathway